SRR9220281.asm1 (Gibbons-Lab/2021_microbiome_course_data): Anaplerotic Reactions
Organism: an organism or community that the file does not name
5 reactions and 4 genes.
The model file names no subsystems; reactions are grouped by the subsystem or pathway that their identifiers have in BiGG, VMH, KEGG or MetaCyc, so a group may be only a fragment of its pathway.

1. Malic enzyme (NAD) (ME1), EC 1.1.1.38, 1.1.1.39
   L-Malate + NAD+ → CO2 + NADH + Pyruvate  (cytosol)
   Genes: k141_26_83

2. Malic enzyme (NADP) (ME2), EC 1.1.1.40
   L-Malate + NADP+ → CO2 + NADPH + Pyruvate  (cytosol)
   Genes: k141_26_83

3. Inorganic diphosphatase (PPA), EC 3.6.1.1
   H2O + Diphosphate → H+ + 2 Phosphate  (cytosol)
   Genes: k141_16_50 or k141_69_3

4. Inorganic triphosphatase (PPA2), EC 3.6.1.25
   H2O + Inorganic triphosphate → H+ + Phosphate + Diphosphate  (cytosol)
   Genes: k141_16_50

5. Phosphoenolpyruvate carboxykinase (PPCK), EC 4.1.1.49
   ATP + Oxaloacetate → ADP + CO2 + Phosphoenolpyruvate  (cytosol)
   Genes: k141_17_25